One subsystem of 1121947.8 (emmamglass/ProbioticsAndWomensHealth), a genome-scale metabolic model of Helcococcus sueciensis DSM 17243: 9 reactions and 6 genes.
The model file names no subsystems; reactions are grouped by the subsystem or pathway that their identifiers have in BiGG, VMH, KEGG or MetaCyc, so a group may be only a fragment of its pathway.
The model names genes by KEGG entries, such as psor:RSJ16_01475. These are probably homologs, not this organism's own genes.

1. CoA:apo-[acyl-carrier-protein] pantetheinephosphotransferase, EC 2.7.8.-, 2.7.8.7
   apo-ACP + CoA ⇌ Adenosine 3-5-bisphosphate + ACP  (cytosol)
   Genes: psor:RSJ16_01475

2. ATP:pantothenate 4'-phosphotransferase, EC 2.7.1.33, 2.7.1.34
   Pantetheine + ATP ⇌ Phosphopantetheine + ADP + H+  (cytosol)
   Genes: mas:Mahau_1462

3. Pantetheine-Phosphate Adenylyltransferase, EC 2.7.7.3
   Phosphopantetheine + ATP → Dephospho-CoA + PPi  (cytosol)
   Genes: cad:Curi_c16620

4. Dephospho-Coa Kinase, EC 2.7.1.24
   ATP + Dephospho-CoA → ADP + CoA + H+  (cytosol)
   Genes: tte:TTE0875

5. ATP:pantothenate 4'-phosphotransferase, EC 2.7.1.33
   PAN + ATP ⇌ ADP + H+ + 4-phosphopantothenate  (cytosol)
   Genes: mas:Mahau_1462

6. (R)-4'-Phosphopantothenate:L-Cysteine Ligase, EC 6.3.2.5
   4-phosphopantothenate + CTP + L-Cysteine → PPi + CMP + 2 H+ + (R)-4'-Phosphopantothenoyl-L-cysteine  (cytosol)
   Genes: apr:Apre_0960

7. N-[(R)-4'-Phosphopantothenoyl]-L-cysteine carboxy-lyase, EC 4.1.1.36
   (R)-4'-Phosphopantothenoyl-L-cysteine + H+ → CO2 + Phosphopantetheine  (cytosol)
   Genes: apr:Apre_0960

8. ATP:pantothenate 4'-phosphotransferase, EC 2.7.1.33
   N-Pantothenoylcysteine + ATP ⇌ ADP + H+ + (R)-4'-Phosphopantothenoyl-L-cysteine  (cytosol)
   Genes: mas:Mahau_1462

9. (R)-Pantoate:NADP+ 2-oxidoreductase, EC 1.1.1.169
   Pantoate + NADP ⇌ 2-Dehydropantoate + NADPH + H+  (cytosol)
   Genes: sub:SUB0747

Subsystem: Pantothenate and CoA biosynthesis